nitrate reduction IX (dissimilatory) in an organism or community that the file does not name
Subsystem of 378_genome (pavan-kumar-s/community_modelling), a genome-scale metabolic model of an organism or community that the file does not name. It holds 7 reactions.

reaction | equation | compartment | EC | gene rule | PMID
rxn05739_c0: glycerol-3-phosphate dehydrogenase (menaquinone 7) | Glycerol-3-phosphate + Menaquinone 7 → Glycerone-phosphate + mql7 | cytosol | 1.1.5.3 | - | -
rxn08556_c0: sn-glycerol 3-phosphate:ubiquinone-8 oxidoreductase | Glycerol-3-phosphate + Ubiquinone-8 → Glycerone-phosphate + Ubiquinol-8 | cytosol | 1.1.5.3 | - | -
rxn08557_c0: glycerol-3-phosphate dehydrogenase (menaquinone-8) | Glycerol-3-phosphate + Menaquinone 8 → Glycerone-phosphate + Menaquinol 8 | cytosol | 1.1.5.3 | - | -
rxn08558_c0: anaerobic glycerol-3-phosphate dehydrogenase | Glycerol-3-phosphate + 2-Demethylmenaquinone 8 → Glycerone-phosphate + 2-Demethylmenaquinol 8 | cytosol | 1.1.5.3 | - | -
rxn13709_c0: glycerol-3-phosphate dehydrogenase (methylmenaquinone 7) | Glycerol-3-phosphate + methylmenaquinone 7 → Glycerone-phosphate + methymenaquinol 7 | cytosol | 1.1.5.3 | - | -
rxn14017_c0: sn-glycerol 3-phosphate:ubiquinone oxidoreductase | Glycerol-3-phosphate + Q → Glycerone-phosphate + QH2 | cytosol | 1.1.5.3 | - | -
rxn14229_c0: sn-glycerol 3-phosphate:quinone oxidoreductase | Glycerol-3-phosphate + Chinone → Glycerone-phosphate + Quinol | cytosol | 1.1.5.3 | - | -